Model Exported from COBRA Toolbox (emilpaulitz/PCM): MetaCyc:nitrogen remobilization from senescing leaves
Organism: an organism or community that the file does not name
6 reactions and 4 genes.

- alpha-Ketoglutarate, 2-Oxoglutarate + Glutamine + 2 H+, proton + 2 Reduced ferredoxin + 0.30047 prot_G00615 → 2 Glutamate + 2 Oxidized ferredoxin in the chloroplast. L-glutamate:ferredoxin oxidoreductase (transaminating) (EC 1.4.7.1), encoded by ATBay_0_2G40510.
- alpha-Ketoglutarate, 2-Oxoglutarate + Glutamine + 2 H+, proton + 2 Reduced ferredoxin + 0.298901 prot_G01325 → 2 Glutamate + 2 Oxidized ferredoxin in the chloroplast. L-glutamate:ferredoxin oxidoreductase (transaminating) (EC 1.4.7.1), encoded by ATBay_0_5G13020.
- alpha-Ketoglutarate, 2-Oxoglutarate + Glutamine + 2 H+, proton + 2 Reduced ferredoxin + 0.40953 prot_G01443 → 2 Glutamate + 2 Oxidized ferredoxin in the chloroplast. L-glutamate:ferredoxin oxidoreductase (transaminating) (EC 1.4.7.1), encoded by ATBay_0_5G52120.
- H2O, water + [FA0705] CoA 2:0 [Acetyl coenzyme A] + Oxaloacetate + 0.447825 prot_standard → H+, proton + Citrate + CoA in the chloroplast. acetyl-CoA:oxaloacetate C-acetyltransferase (thioester-hydrolysing) (EC 2.3.3.1, 2.3.3.3, 2.3.3.5, 2.3.3.16), no gene assigned.
- Citrate + 4.73108 prot_G00594 → H2O, water + cis-Aconitate in the chloroplast. citrate hydro-lyase (cis-aconitate-forming) (EC 4.2.1.3), encoded by ATBay_0_2G13600.
- H2O, water + cis-Aconitate + 4.82206 prot_G00594 → Citrate in the chloroplast. citrate hydro-lyase (cis-aconitate-forming) (reversible) (EC 4.2.1.3), encoded by ATBay_0_2G13600.